A KEGG organism pathway
Organism: Haemophilus influenzae 477 (Prokaryotes > Bacteria > other Gammaproteobacteria > Haemophilus)
Derived from the reference map by orthology, which does not show that the pathway is active here.

[Interactions and regulation (reference wiring, genes placed by orthology)]
Orthophosphate is linked to phoR (relation type not given).
phoR activates phoB by phosphorylation.
Nitrate/Nitrite is linked to narX (relation type not given).
narX activates narL by phosphorylation.
L-Noradrenaline/L-Adrenaline activates qseC.
qseC activates basR by phosphorylation.
Ubiquinone/Menaquinone/2-Demethylmenaquinone inhibits arcB_1.
arcB_1 activates arcA by phosphorylation.
NTHI477_00020 [glnD] activates glnB.
L-Noradrenaline/L-Adrenaline is linked to qseC (relation type not given).

[Genes]
phoR (NTHI477_00281): Phosphate regulon sensor protein phoR [K07636; EC 2.7.13.3]
phoB (NTHI477_00280): Phosphate regulon transcriptional regulatory protein phoB [K07657]
pstS (NTHI477_00276): Phosphate-binding protein pstS precursor [K02040]
phoP (NTHI477_00867): Alkaline phosphatase synthesis transcriptional regulatory protein phoP [K07662]
qseC (NTHI477_00032): Sensor protein qseC [K07645; EC 2.7.13.3]
basR (NTHI477_00031): Transcriptional regulatory protein BasR [K07666]
arcB_1 (NTHI477_01254): Ornithine carbamoyltransferase, catabolic [K07648; EC 2.7.13.3]
arcA (NTHI477_00827): Dye resistance protein [K07773]
dnaA (NTHI477_00716): Chromosomal replication initiator protein DnaA [K02313]
citC (NTHI477_01053): [Citrate [pro-3S]-lyase] ligase [K01910; EC 6.2.1.22]
citD (NTHI477_01052): Citrate lyase gamma chain [K01646]
citE (NTHI477_01051): Citrate lyase subunit beta [K01644; EC 4.1.3.34]
citF (NTHI477_01050): Citrate lyase alpha chain [K01643; EC 2.8.3.10]
NTHI477_01049: triphosphoribosyl-dephospho-CoA synthase [K13927; EC 2.7.7.61, 2.4.2.52]
dcuA (NTHI477_00962): Anaerobic C4-dicarboxylate transporter DcuA [K07792]
dcuB (NTHI477_01186): Anaerobic C4-dicarboxylate transporter DcuB [K07792]
narX (NTHI477_01307): Nitrate/nitrite sensor protein narX [K07674; EC 2.7.13.3]
narL (NTHI477_00981): Nitrate/nitrite response regulator protein narL [K07685]
frdA (NTHI477_00869): Fumarate reductase flavoprotein subunit [K00244; EC 1.3.5.1]
frdB (NTHI477_00870): Fumarate reductase iron-sulfur subunit [K00245; EC 1.3.5.1]
frdC (NTHI477_00871): Fumarate reductase 15 kDa hydrophobic protein [K00246]
frdD (NTHI477_00872): Fumarate reductase 13 kDa hydrophobic protein [K00247]
csrA (NTHI477_00891): Carbon storage regulator [K03563]
NTHI477_00020: PII uridylyl-transferase [K00990; EC 2.7.7.59]
glnB (NTHI477_01381): Nitrogen regulatory protein P-II 1 [K04751]
glnA (NTHI477_00838): Glutamine synthetase [K01915; EC 6.3.1.2]
atoD (NTHI477_00932): Acetate CoA-transferase subunit alpha [K01034; EC 2.8.3.8, 2.8.3.9]
atoA (NTHI477_00933): Acetate CoA-transferase subunit beta [K01035; EC 2.8.3.8, 2.8.3.9]
atoE (NTHI477_00934): Short-chain fatty acids transporter [K02106]
thlA (NTHI477_00935): Acetyl-CoA acetyltransferase [K00626; EC 2.3.1.9]
NTHI477_01081: hypothetical protein [K11688]
siaP (NTHI477_01179): Neu5Ac-binding protein [K11688]
yiaM (NTHI477_01080): 2,3-diketo-L-gulonate TRAP transporter small permease protein yiaM [K11689]
siaT_1 (NTHI477_01079): Neu5Ac permease [K11690]
siaT_2 (NTHI477_01180): Neu5Ac permease [K21393]
crp_1 (NTHI477_00750): cAMP regulatory protein [K10914]
cydA (NTHI477_00658): Cytochrome d ubiquinol oxidase subunit 1 [K00425; EC 7.1.1.7]
cydB (NTHI477_00659): Cytochrome d ubiquinol oxidase subunit 2 [K00426; EC 7.1.1.7]
pilE1 (NTHI477_01345): Pilin [K02682]

The pathway described above: Two-component system - Haemophilus influenzae 477
KEGG pathway hiw02020
Class: Environmental Information Processing > Signal transduction
